# alpha-Linolenic acid metabolism - Deinococcus sp. D7000
KEGG pathway deid00592
Organism: Deinococcus sp. D7000 (Prokaryotes > Bacteria > Deinococcota > Deinococcus)
Genes are placed on KEGG's reference pathway by orthology. The organism may not use every step.
Only part of this genome's gene assignments is listed here.
Class: Metabolism > Lipid metabolism

[Reactions]
- 3-Oxo-OPC8-CoA => OPC6-CoA. OPC6-CoA + Acetyl-CoA <=> CoA + 3-Oxo-OPC8-CoA (R07891, EC 2.3.1.16). Catalysed by acetyl-CoA acyltransferase: HLB42_05170, HLB42_06905, HLB42_18980.
- 3-Oxo-OPC6-CoA => OPC4-CoA. OPC4-CoA + Acetyl-CoA <=> CoA + 3-Oxo-OPC6-CoA (R07895, EC 2.3.1.16). Catalysed by acetyl-CoA acyltransferase: HLB42_05170, HLB42_06905, HLB42_18980.
- 3-Oxo-OPC4-CoA => (+)-7-Isojasmonic acid CoA. (+)-7-Isojasmonic acid CoA + Acetyl-CoA <=> CoA + 3-Oxo-OPC4-CoA (R07899, EC 2.3.1.16). Catalysed by acetyl-CoA acyltransferase: HLB42_05170, HLB42_06905, HLB42_18980.
